Glyoxylate and dicarboxylate metabolism in Mycolicibacterium phlei
Subsystem of KBase model GCF_001583415.1, a genome-scale metabolic model of Mycolicibacterium phlei. It holds 9 reactions and 27 genes.
The model file names no subsystems; reactions are grouped by the subsystem or pathway that their identifiers have in BiGG, VMH, KEGG or MetaCyc, so a group may be only a fragment of its pathway.

reaction | equation | compartment | EC | gene rule | PMID
(R)-Glycerate:NAD+ oxidoreductase | NAD + Glycerate <-> NADH + H+ + Tartronate semialdehyde | cytosol | 1.1.1.60 | MPHLCCUG_RS18285 | -
(R)-Glycerate:NADP+ oxidoreductase | NADP + Glycerate <-> NADPH + H+ + Tartronate semialdehyde | cytosol | 1.1.1.60 | MPHLCCUG_RS18285 | -
isocitrate glyoxylate-lyase (succinate-forming) | Isocitrate <-> Succinate + Glyoxalate | cytosol | 4.1.3.1 | MPHLCCUG_RS12180 and MPHLCCUG_RS22260 | -
aldehyde dehydrogenase (glyoxylate, NAD) | H2O + NAD + Glyoxalate <-> NADH + 2 H+ + Oxalate | cytosol | - | MPHLCCUG_RS18195 and MPHLCCUG_RS07650 and MPHLCCUG_RS12800 and MPHLCCUG_RS00315 and MPHLCCUG_RS23600 and MPHLCCUG_RS11345 and MPHLCCUG_RS09410 and MPHLCCUG_RS04190 and MPHLCCUG_RS22360 and MPHLCCUG_RS10445 and MPHLCCUG_RS12430 and MPHLCCUG_RS18360 and MPHLCCUG_RS03215 and MPHLCCUG_RS10650 and MPHLCCUG_RS20505 and MPHLCCUG_RS23880 and MPHLCCUG_RS12460 | -
hydrogen-peroxide:hydrogen-peroxide oxidoreductase | 2 H2O2 -> 2 H2O + O2 | cytosol | 1.11.1.21, 1.11.1.6 | MPHLCCUG_RS12155 and MPHLCCUG_RS01715 | -
10-Formyltetrahydrofolate amidohydrolase | H2O + 10-Formyltetrahydrofolate -> Formate + H+ + Tetrahydrofolate | cytosol | 3.5.1.10 | MPHLCCUG_RS09220 | -
Formate:NAD+ oxidoreductase | NAD + Formate -> NADH + CO2 | cytosol | 1.17.1.9, 1.2.1.2 | MPHLCCUG_RS17680 or MPHLCCUG_RS17685 | -
L-Glutamate:ferredoxin oxidoreductase (transaminating) | 2 L-Glutamate + 2 Oxidizedferredoxin <-> 2-Oxoglutarate + L-Glutamine + 2 H+ + 2 Reducedferredoxin | cytosol | 1.4.7.1 | MPHLCCUG_RS05460 | -
2-Phosphoglycolate phosphohydrolase | H2O + 2-Phosphoglycolate -> Phosphate + Glycolate | cytosol | 3.1.3.18 | MPHLCCUG_RS16550 | -